820.5511 (emmamglass/PATHGENN): Inositol phosphate metabolism
Organism: Bacteroides uniformis
6 reactions and 7 genes.
The model file names no subsystems; reactions are grouped by the subsystem or pathway that their identifiers have in BiGG, VMH, KEGG or MetaCyc, so a group may be only a fragment of its pathway.
Identifiers like bcr:BCAH187_A3622 are KEGG genes, often of other species, which seem to stand in for this genome's matching genes.

- scyllo-Inositol + NADP <=> 2-Inosose + NADPH + H+ in the cytosol. scyllo-inositol:NADP+ oxidoreductase (EC 1.1.1.-, 1.1.1.371), encoded by bcr:BCAH187_A3622 or bun:Bun01g_01520.
- scyllo-Inositol + NAD <=> NADH + H+ + 2-Inosose in the cytosol. Scyllo-Inositol:Nad+ Oxidoreductase (EC 1.1.1.-, 1.1.1.370), encoded by psac:PSM36_1243.
- 2-Inosose => DKDI + H2O in the cytosol. 2,4,6/3,5-Pentahydroxycyclohexanone hydro-lyase (EC 4.2.1.44), encoded by add:HUW48_22575.
- (+)-chiro-inositol + NAD <=> (2R,3R,4S,5S,6R)-2,3,4,5,6-pentahydroxycyclohexanone + NADH + H+ in the cytosol. D-Chiro-Inositol:Nad+ Oxidoreductase (EC 1.1.1.18, 1.1.1.369), encoded by run:DR864_20120 or lrz:BJI69_10870.
- Inositol 1-phosphate + H2O => Phosphate + L-Inositol in the cytosol. 1D-myo-Inositol 1-phosphate phosphohydrolase (EC 3.1.3.25), encoded by bun:Bun01g_05200.
- Inositol 4-phosphate + H2O => Phosphate + L-Inositol in the cytosol. 1D-myo-Inositol 4-phosphate phosphohydrolase (EC 3.1.3.25), encoded by bun:Bun01g_05200.

Genes: bcr:BCAH187_A3622, bun:Bun01g_01520, run:DR864_20120, lrz:BJI69_10870, psac:PSM36_1243, add:HUW48_22575, bun:Bun01g_05200